Inositol phosphate metabolism in Legionella pneumophila subsp. pneumophila
Subsystem of 91891.57 (emmamglass/PATHGENN), a genome-scale metabolic model of Legionella pneumophila subsp. pneumophila. It holds 9 reactions and 9 genes.
The model file names no subsystems; reactions are grouped by the subsystem or pathway that their identifiers have in BiGG, VMH, KEGG or MetaCyc, so a group may be only a fragment of its pathway.
The model names genes by KEGG entries, such as tna:CTN_1075. These are probably homologs, not this organism's own genes.

1. CDP-1L-myo-inositol:1L-myo-inositol 1-phosphate myo-inositolphosphotransferase (rxn16513_c), EC 2.7.8.34
   Inositol 3-phosphate + 5'-O-{[({[(1R,2S,3R,4R,5S,6S)-2,3,4,5,6-pentahydroxycyclohexyl]oxy}phosphinato)oxy]phosphinato}cytidine => (1R,2S,3R,4R,5S,6S)-2,3,4,5,6-pentahydroxycyclohexyl (1S,2R,3S,4S,5R,6R)-2,3,4,6-tetrahydroxy-5-(phosphonatooxy)cyclohexyl phosphate + CMP + H+  (cytosol)
   Genes: tna:CTN_1075 or tmm:Tmari_1424

2. D-Chiro-Inositol:Nad+ Oxidoreductase (rxn16798_c), EC 1.1.1.18, 1.1.1.369
   (+)-chiro-inositol + NAD <=> (2R,3R,4S,5S,6R)-2,3,4,5,6-pentahydroxycyclohexanone + NADH + H+  (cytosol)
   Genes: lpc:LPC_1082

3. 3D-(3,5/4)-Trihydroxycyclohexane-1,2-Dione Acylhydrolase (Decyclizing) (rxn12147_c), EC 3.7.1.-, 3.7.1.22
   5-Deoxy glucuronic acid + H+ => DKDI + H2O  (cytosol)
   Genes: lpp:lpp1621

4. Myo-Inositol-Hexaphosphate 3-Phosphohydrolase (rxn28543_c), EC 3.1.3.62, 3.1.3.8
   Phytate + H2O <=> Inositol 1,2,4,5,6-pentakisphosphate + Phosphate  (cytosol)
   Genes: hao:PCC7418_2684

5. 1D-myo-Inositol 1-phosphate phosphohydrolase (rxn30897_c), EC 3.1.3.25
   Inositol 1-phosphate + H2O => Phosphate + L-Inositol  (cytosol)
   Genes: lpn:lpg1748

6. 1D-myo-Inositol 4-phosphate phosphohydrolase (rxn28169_c), EC 3.1.3.25
   Inositol 4-phosphate + H2O => Phosphate + L-Inositol  (cytosol)
   Genes: lpn:lpg1748

7. Scyllo-Inositol:Nad+ Oxidoreductase (rxn16800_c), EC 1.1.1.-, 1.1.1.370
   scyllo-Inositol + NAD <=> NADH + H+ + 2-Inosose  (cytosol)
   Genes: ntr:B0W44_10810

8. 2,4,6/3,5-Pentahydroxycyclohexanone hydro-lyase (rxn02007_c), EC 4.2.1.44
   2-Inosose => DKDI + H2O  (cytosol)
   Genes: lpc:LPC_1079

9. ATP:5-dehydro-2-deoxy-D-gluconate 6-phosphotransferase (rxn03023_c), EC 2.7.1.92
   5-Dehydro-2-deoxy-D-gluconate + ATP <=> DKHP + ADP + H+  (cytosol)
   Genes: lpp:lpp1622